glycolysis V (Pyrococcus) in an organism or community that the file does not name
Subsystem of BPE_RA10 (Devlin-Moyer/macaw), a genome-scale metabolic model of an organism or community that the file does not name. It holds 4 reactions and 4 genes.

- D-glyceraldehyde 3-phosphate ⇌ glycerone phosphate in the system. triosephosphate isomerase;triose-phosphate isomerase;D-glyceraldehyde-3-phosphate aldose-ketose-isomerase;triose phosphate isomerase (EC 5.3.1.1), encoded by BP0801.
- D-glucose-6-phosphate ⇌ beta-D-fructofuranose 6-phosphate in the system. phosphoglucose isomerase;glucose-6-phosphate isomerase;Glucose-6-phosphate isomerase;glucose 6-phosphate isomerase;phosphohexose isomerase (EC 5.3.1.9), encoded by BP3142.
- 2-phospho-D-glycerate ⇌ phosphoenolpyruvate + H2O in the system. enolase;phosphoglycerate enolase;phosphopyruvate hydratase (EC 4.2.1.11), encoded by BP2386.
- ADP + phosphoenolpyruvate + H+ → ATP + pyruvate in the system. pyruvate kinase (EC 2.7.1.40), encoded by BP3333.